One subsystem of Path2Models BMID000000142004, a genome-scale metabolic model of Mycobacterium leprae (strain TN): 9 reactions and 8 genes.
The model assigns no subsystems; reactions are grouped by the KEGG pathway of their KEGG reaction, so a group may be only a fragment of its pathway. Arrows are two-way because the pipeline did not curate directions.

1. alpha-D-Glucose 6-phosphate ketol-isomerase, EC 5.3.1.9
   beta-D-fructofuranose 6-phosphate(2-) ⇌ alpha-D-glucose 6-phosphate(2-)  (intracellular)
   Genes: ML0150
   KEGG R02740

2. UDPglucose:D-glucose-6-phosphate 1-alpha-D-glucosyltransferase, EC 2.4.1.15
   H(+) + UDP + alpha,alpha-trehalose 6-phosphate(2-) ⇌ alpha-D-glucose 6-phosphate(2-) + UDP-D-glucose(2-)  (intracellular)
   Genes: ML2254
   KEGG R02737, R06226

3. ATP:alpha-D-glucose 6-phosphotransferase, EC 2.7.1.1, 2.7.1.2
   H(+) + alpha-D-glucose 6-phosphate(2-) + ADP ⇌ ATP + alpha-D-glucose  (intracellular)
   Genes: ML1023
   KEGG R01786

4. alpha-D-Glucose 6-phosphate phosphohydrolase, EC 3.1.3.9
   H2O + alpha-D-glucose 6-phosphate(2-) ⇌ phosphate + alpha-D-glucose  (intracellular)
   Genes: ML1023
   KEGG R01788

5. UTP:alpha-D-glucose-1-phosphate uridylyltransferase, EC 2.7.7.9
   H(+) + diphosphate(3-) + UDP-D-glucose(2-) ⇌ H(+) + UTP (3-) + alpha-D-glucose 1-phosphate(2-)  (intracellular)
   Genes: ML0182
   KEGG R00289

6. ATP:alpha-D-glucose-1-phosphate adenylyltransferase, EC 2.7.7.27
   H(+) + ATP + alpha-D-glucose 1-phosphate(2-) ⇌ diphosphate(3-) + ADP-D-glucose  (intracellular)
   Genes: ML1069
   KEGG R00948

7. UDP-glucose:glycogen 4-alpha-D-glucosyltransferase, EC 2.4.1.11
   UDP + linear maltodextrin ⇌ UDP-D-glucose(2-) + linear maltodextrin  (intracellular)
   Genes: ML1715
   KEGG R00292, R06051

8. 1,4-alpha-D-Glucan:1,4-alpha-D-glucan 6-alpha-D-(1,4-alpha-D-glucano)-transferase, EC 2.4.1.18
   linear maltodextrin ⇌ starch  (intracellular)
   Genes: ML1714
   KEGG R02110, R06186

9. Trehalose-6-phosphate phosphohydrolase, EC 3.1.3.12
   H2O + alpha,alpha-trehalose 6-phosphate(2-) ⇌ alpha,alpha-trehalose + phosphate  (intracellular)
   Genes: ML0414
   KEGG R02778, R06228

Genes: ML0150, ML0182, ML2254, ML1715, ML1069, ML1714, ML0414, ML1023

Subsystem: Starch and sucrose metabolism